One subsystem of Pseudomonas_E_qingdaonensis_S29_bc29__testmultiplegenomes.RAST.fbamodel (TheMEMOLab/SalmonMicrobialGenomeAtlas_SMGA), a genome-scale metabolic model of an organism or community that the file does not name: 4 reactions and 4 genes.
The model file names no subsystems; reactions are grouped by the subsystem or pathway that their identifiers have in BiGG, VMH, KEGG or MetaCyc, so a group may be only a fragment of its pathway.

1. 5 demethylubiquinone 8 methyltransferase, EC 2.1.1.64
   S-Adenosyl-L-methionine + 2-Octaprenyl-3-methyl-5-hydroxy-6-methoxy-1,4-benzoquinol <=> S-Adenosyl-homocysteine + H+ + Ubiquinol-8  (cytosol_0)
   Genes: Pseudomonas_E_qingdaonensis_S29_bc29__testmultiplegenomes.RAST.CDS.280

2. 2-Octaprenyl-6-methoxy-benzoquinol methylase, EC 2.1.1.201
   S-Adenosyl-L-methionine + 2-Octaprenyl-6-methoxy-1,4-benzoquinol <=> S-Adenosyl-homocysteine + H+ + 2-Octaprenyl3-methyl-6-methoxy- 1,4-benzoquinol  (cytosol_0)
   Genes: Pseudomonas_E_qingdaonensis_S29_bc29__testmultiplegenomes.RAST.CDS.4330

3. GTP 7,8-8,9-dihydrolase, EC 3.5.4.16
   H2O + GTP => Formate + H+ + 7,8-Dihydroneopterin 3'-triphosphate  (cytosol_0)
   Genes: Pseudomonas_E_qingdaonensis_S29_bc29__testmultiplegenomes.RAST.CDS.4901 or Pseudomonas_E_qingdaonensis_S29_bc29__testmultiplegenomes.RAST.CDS.323

4. 1,4-dihydroxy-2-naphthoate octaprenyltransferase, EC 2.5.1.74
   Farnesylfarnesylgeraniol + 1-4-Dihydroxy-2-naphthoate => CO2 + 2-Demethylmenaquinol 8 + PPi  (cytosol_0)
   Genes: unknown gene

Genes: Pseudomonas_E_qingdaonensis_S29_bc29__testmultiplegenomes.RAST.CDS.280, Pseudomonas_E_qingdaonensis_S29_bc29__testmultiplegenomes.RAST.CDS.4901, Pseudomonas_E_qingdaonensis_S29_bc29__testmultiplegenomes.RAST.CDS.323, Pseudomonas_E_qingdaonensis_S29_bc29__testmultiplegenomes.RAST.CDS.4330

Subsystem: superpathway of chorismate metabolism